One subsystem of GCA_013304445.1 (dienerlab/2026_strain_course), a genome-scale metabolic model of an organism or community that the file does not name: 6 reactions and 2 genes.

reaction | equation | compartment | EC | gene rule | PMID
Dodecanoyl-[acyl-carrier-protein] hydrolase | H2O + Dodecanoyl-ACP → H+ + ACP + ddca | cytosol | 3.1.2.21 | JAAITA010000001_1_204 or JAAITA010000001_1_286 | -
fatty-acyl-ACP hydrolase | H2O + Decanoyl-ACP → H+ + ACP + Decanoate | cytosol | 3.1.2.14 | - | -
fatty-acyl-ACP hydrolase | H2O + Myristoyl-ACP → H+ + ACP + Myristic acid | cytosol | 3.1.2.14 | - | -
fatty-acyl-ACP hydrolase | H2O + Octanoyl-ACP → H+ + ACP + octanoate | cytosol | 3.1.2.14 | - | -
fatty-acyl-ACP hydrolase | H2O + Octadecanoyl-ACP → H+ + ACP + ocdca | cytosol | 3.1.2.14 | - | -
RXN-9548 | H2O + Stearoyl-[acyl-carrier protein] → H+ + ACP + ocdca | cytosol | 3.1.2.14 | - | -

Subsystem: palmitoleate biosynthesis II (plants and bacteria)